One subsystem of model_Formicicum_BIT2 (pg42876/Formicicum_project), a genome-scale metabolic model of an organism or community that the file does not name: 5 reactions and 1 gene.
The model file names no subsystems; reactions are grouped by the subsystem or pathway that their identifiers have in BiGG, VMH, KEGG or MetaCyc, so a group may be only a fragment of its pathway.

1. 7.0 ipdp_m + grdp_m → 7.0 ppi_m + npdp_m
   7 Isopentenyl diphosphate + Geranyl diphosphate -> All-trans-Nonaprenyl diphosphate + 7 Diphosphate  (mitochondria)
   Genes: EKF85907

2. dmpp_h + ipdp_h → grdp_h + ppi_h
   Dimethylallyl diphosphate + Isopentenyl diphosphate -> Geranyl diphosphate + Diphosphate  (chloroplast)
   Genes: EKF85907

3. grdp_h + 7.0 ipdp_h → 7.0 ppi_h + npdp_h
   Geranyl diphosphate + 7 Isopentenyl diphosphate -> All-trans-Nonaprenyl diphosphate + 7 Diphosphate  (chloroplast)
   Genes: EKF85907

4. grdp_h + ipdp_h → frdp_h + ppi_h
   Geranyl diphosphate + Isopentenyl diphosphate -> Diphosphate + Farnesyl diphosphate  (chloroplast)
   Genes: EKF85907

5. frdp_h + ipdp_h → ggdp_h + ppi_h
   Farnesyl diphosphate + Isopentenyl diphosphate -> Diphosphate + Geranylgeranyl diphosphate  (chloroplast)
   Genes: EKF85907

Subsystem: Biosynthesis of steroids: Terpenoid backbone synthesis